No description (dengxiao01/model_contorl): Glycolysis / Gluconeogenesis
Organism: Drosophila melanogaster
10 reactions and 12 genes.
The model file names no subsystems; reactions are grouped by the subsystem or pathway that their identifiers have in BiGG, VMH, KEGG or MetaCyc, so a group may be only a fragment of its pathway.

1. mnxr145952, EC 2.7.1.11
   beta-D-fructose 1,6-bisphosphate + H(+) + ADP ⇌ beta-D-fructose 6-phosphate + ATP  (generic compartment 1)
   Genes: Pfk;CG4001

2. mnxr145963, EC 5.4.2.2, 5.4.2.5, 5.4.2.8
   alpha-D-glucose 6-phosphate ⇌ alpha-D-glucose 1-phosphate  (generic compartment 1)
   Genes: Pgm1;CG5165

3. mnxr191159, EC 2.7.2.10, 2.7.2.3
   (2R)-3-phospho-glyceroyl phosphate + ADP ⇌ ATP + (2R)-3-phosphoglycerate  (generic compartment 1)
   Genes: Pgk;CG3127

4. mnxr191943, EC 1.2.1.12, 1.2.1.13, 1.2.1.59
   NADH + (2R)-3-phospho-glyceroyl phosphate + H(+) ⇌ D-glyceraldehyde 3-phosphate + NAD(+) + phosphate  (generic compartment 1)
   Genes: Gapdh1;Gadph-1;CG12055 or Gapdh2;CG8893

5. mnxr146574, EC 5.3.1.1
   D-glyceraldehyde 3-phosphate ⇌ dihydroxyacetone phosphate  (generic compartment 1)
   Genes: Tpi;CG2171

6. mnxr101040, EC 1.1.1.27, 1.1.1.28
   NADH + H(+) + pyruvate ⇌ (S)-lactate + NAD(+)  (generic compartment 1)
   Genes: Ldh;Imp-L3;ImpL3;CG10160

7. mnxr191953, EC 2.7.1.1, 2.7.1.2, 2.7.1.4, 2.7.1.55, 2.7.1.59, 2.7.1.60
   D-glucose 6-phosphate + H(+) + ADP ⇌ D-glucose + ATP  (generic compartment 1)
   Genes: Hex-t1;Hex;CG33102 or Hex-t2;Hex;CG32849

8. mnxr97932, EC 4.2.1.11
   (2R)-2-phosphoglycerate ⇌ phosphoenolpyruvate + H2O  (generic compartment 1)
   Genes: Eno;CG17654

9. mnxr103371, EC 2.7.1.40
   H(+) + ADP + phosphoenolpyruvate ⇌ pyruvate + ATP  (generic compartment 1)
   Genes: PyK;CG7070

10. mnxr188627, EC 4.1.1.32, 4.1.1.49
   GDP + CO2 + phosphoenolpyruvate ⇌ GTP + oxaloacetate  (generic compartment 1)
   Genes: Pepck;ZDF4;CG17725